formaldehyde assimilation I (serine pathway) in Pseudomonas putida KT2440
Subsystem of RA11 (SystemsBioinformatics/pub-data), a genome-scale metabolic model of Pseudomonas putida KT2440. It holds 6 reactions and 8 genes.

1. glycerate 2-kinase (GKI-RXN), EC 2.7.1.165
   ATP + D-glycerate → 2-phospho-D-glycerate + ADP + H+  (system)
   Genes: PP_3178 or PP_4300

2. enolase;phosphoglycerate enolase;phosphopyruvate hydratase (2PGADEHYDRAT-RXN), EC 4.2.1.11
   2-phospho-D-glycerate ⇌ phosphoenolpyruvate + H2O  (system)
   Genes: PP_1612

3. phosphoenolpyruvate carboxylase (PEPCARBOX-RXN), EC 4.1.1.31
   hydrogencarbonate + phosphoenolpyruvate → oxaloacetate + phosphate  (system)
   Genes: PP_1505

4. malate dehydrogenase;malate dehydrogenase (NAD);malate dehydrogenase (NAD-linked) (MALATE-DEH-RXN), EC 1.1.1.37
   (S)-malate + NAD+ ⇌ NADH + oxaloacetate + H+  (system)
   Genes: PP_0654

5. hydroxypyruvate reductase;hydroxypyruvate reductase Me (HYDROXYPYRUVATE-REDUCTASE-RXN), EC 1.1.1.81
   D-glycerate + NAD(P)+ ⇌ NADH-P-OR-NOP + hydroxypyruvate + H+  (system)
   Genes: PP_0762

6. 5,10-methylenetetrahydrofolate:glycine hydroxymethyltransferase;serine hydroxymethyltransferase (GLYOHMETRANS-RXN), EC 2.1.2.1
   L-serine + H4PteGlun ⇌ glycine + (-)CH2H4folate + H2O  (system)
   Genes: PP_0322 or PP_0671

Genes: PP_3178, PP_4300, PP_0762, PP_0654, PP_1505, PP_0322, PP_0671, PP_1612